One subsystem of AGORA2 Bacillus cereus BAG2X1 1, a genome-scale metabolic model of Bacillus cereus BAG2X1 1, version 2.01: 17 reactions and 28 genes.

1. 2,5-dioxopentanoate:NADP+ 5-oxidoreductase, EC 1.2.1.3, 1.2.1.26
   2,5-Dioxopentanoate + H2O + NADP+ ⇌ 2-Oxoglutarate + 2 H+ + NADPH  (cytosol)
   Genes: ICU_RS19550

2. L-arabinitol:NADP oxidoreductase, EC 1.1.1.21
   L-arabinitol + NADP+ ⇌ L-arabinose + H+ + NADPH  (cytosol)
   Genes: ICU_RS06535 or ICU_RS02040 or ICU_RS22790

3. L-arabinose isomerase, EC 5.3.1.4
   L-arabinose ⇌ L-Ribulose  (cytosol)
   Genes: ICU_RS23200 or ICU_RS11185

4. 2-dehydro-3-deoxygluconokinase, EC 2.7.1.178, 2.7.1.45
   2-Dehydro-3-deoxy-D-gluconate + ATP → 2-Dehydro-3-deoxy-D-gluconate 6-phosphate + ADP + H+  (cytosol)
   Genes: ICU_RS20230

5. 2-dehydro-L-gulonate reductase (NADPH)
   2-Dehydro-L-gulonate + H+ + NADPH ⇌ L-Idonate + NADP+  (cytosol)
   Genes: WP_000896115.1

6. D ribose aldose ketose isomerase
   D-ribose ⇌ D-ribulose  (cytosol)
   Genes: ICU_RS18035

7. GDP-L-galactose phosphorylase
   phosphate + GDP-L-galactose ⇌ D-galactopyranose 1-phosphate + GDP + H+  (cytosol)
   Genes: WP_000439300.1

8. L-Galactono-1,4-lactone:oxygen 3-oxidoreductase
   L-Galactono-1,4-lactone + O2 ⇌ L-ascorbate + Hydrogen peroxide + H+  (cytosol)
   Genes: WP_001228094.1 or WP_000860388.1

9. D-Galactono-1,4-lactone hydroxyacylhydrolase
   gamma-D-Galactonolactone + H2O ⇌ D-Galactonate + H+  (cytosol)
   Genes: WP_001254061.1

10. ATP:D-galacturonate 1-phosphotransferase
   ATP + D-Galacturonate ⇌ ADP + D-Galacturonate 1-phosphate  (cytosol)
   Genes: WP_000537084.1 or ICU_RS11010 or ICU_RS10740 or WP_001097690.1

11. glucuronate isomerase (D-glucuronate), EC 5.3.1.12
   D-glucuronate ⇌ D-Fructuronate  (cytosol)
   Genes: WP_000402313.1

12. glucuronate isomerase (D-galacturonate), EC 5.3.1.12
   D-Galacturonate ⇌ D-Tagaturonate  (cytosol)
   Genes: WP_000402313.1

13. ATP:D-ribulose-5-phosphate 1-phosphotransferase, EC 2.7.1.19
   ATP + D-ribulose 5-phosphate(2-) ⇌ ADP + H+ + D-Ribulose 1,5-bisphosphate  (cytosol)
   Genes: WP_000359541.1

14. L-ribulose-5-phosphate 3-epimerase, EC 5.1.3.22, 5.-.-.-
   L-Ribulose 5-phosphate ⇌ L-Xylulose 5-phosphate  (cytosol)
   Genes: 1053179.3.1537_38.peg

15. UDP galactose:undecaprenyl-phosphate galactose phosphotransferase
   Undecaprenyl phosphate + UDP-D-galactose(2-) ⇌ alpha-D-Galactosyl-diphosphoundecaprenol + UMP  (cytosol)
   Genes: ICU_RS01170

16. UDPglucoseNAD+ oxidoreductase, EC 1.1.1.22
   H2O + 2 NAD+ + UDPglucose ⇌ 3 H+ + 2 NADH + UDP-D-glucuronate  (cytosol)
   Genes: WP_000287655.1 or ICU_RS21460 or ICU_RS01540 or WP_002095123.1 or ICU_RS01200

17. xylose isomerase, EC 5.3.1.5
   aldehydo-D-xylose ⇌ D-xylulose  (cytosol)
   Genes: ICU_RS02770 or WP_000103650.1

Subsystem: Pentose and glucuronate interconversions